Cardiolipin Biosynthesis CL(i-12:0/20:0/21:0/i-24:0) (SMP0711657)

Organism: Rattus norvegicus
Category: Metabolite Pathway / Metabolic
Propagated by homology from SMP0246113

Summary
Cardiolipin (CL) is an important component of the inner mitochondrial membrane where it constitutes about 20% of the total lipid composition. It is essential for the optimal function of numerous enzymes that are involved in mitochondrial energy metabolism (Wikipedia). Cardiolipin biosynthesis occurs mainly in the mitochondria, but there also exists an alternative synthesis route for CDP-diacylglycerol that takes place in the endoplasmic reticulum. This second route may supplement this pathway. All membrane-localized enzymes are coloured dark green in the image. First, dihydroxyacetone phosphate (or glycerone phosphate) from glycolysis is used by the cytosolic enzyme glycerol-3-phosphate dehydrogenase [NAD(+)] to synthesize sn-glycerol 3-phosphate. Second, the mitochondrial outer membrane enzyme glycerol-3-phosphate acyltransferase esterifies an acyl-group to the sn-1 position of sn-glycerol 3-phosphate to form 1-acyl-sn-glycerol 3-phosphate (lysophosphatidic acid or LPA). Third, the enzyme 1-acyl-sn-glycerol-3-phosphate acyltransferase converts LPA into phosphatidic acid (PA or 1,2-diacyl-sn-glycerol 3-phosphate) by esterifying an acyl-group to the sn-2 position of the glycerol backbone. PA is then transferred to the inner mitochondrial membrane to continue cardiolipin synthesis. Fourth, magnesium-dependent phosphatidate cytidylyltransferase catalyzes the conversion of PA into CDP-diacylglycerol. Fifth, CDP-diacylglycerol--glycerol-3-phosphate 3-phosphatidyltransferase synthesizes phosphatidylglycerophosphate (PGP). Sixth, phosphatidylglycerophosphatase and protein-tyrosine phosphatase dephosphorylates PGP to form phosphatidylglycerol (PG). Last, cardiolipin synthase catalyzes the synthesis of cardiolipin by transferring a phosphatidyl group from a second CDP-diacylglycerol to PG. It requires a divalent metal cation cofactor.

References
PMID 15057822, PMID 22673903, PMID 15489334, PMID 15632090